# Pyruvate metabolism - Corynebacterium pseudotuberculosis CIP 52.97
KEGG pathway coi00620
Organism: Corynebacterium pseudotuberculosis CIP 52.97 (Prokaryotes > Bacteria > Actinomycetota > Corynebacterium)
Projected from a reference pathway through KEGG orthologs, so not all of it need apply to this organism.
Class: Metabolism > Carbohydrate metabolism

[Pyruvate oxidation, pyruvate => acetyl-CoA (module M00307, complete in this genome)]
(1) Pyruvate + Thiamin diphosphate => 2-(alpha-Hydroxyethyl)thiamine diphosphate. Pyruvate + Thiamin diphosphate <=> 2-(alpha-Hydroxyethyl)thiamine diphosphate + CO2 (R00014, EC 1.2.4.1). Catalysed by pyruvate dehydrogenase E1 component: aceE (CPCIP5297_07665).
(2) 2-(alpha-Hydroxyethyl)thiamine diphosphate + Enzyme N6-(lipoyl)lysine <=> [Dihydrolipoyllysine-residue acetyltransferase] S-acetyldihydrolipoyllysine + Thiamin diphosphate (R03270, EC 1.2.4.1). Catalysed by pyruvate dehydrogenase E1 component: aceE.
(3) [Dihydrolipoyllysine-residue acetyltransferase] S-acetyldihydrolipoyllysine <=> Acetyl-CoA + Enzyme N6-(dihydrolipoyl)lysine. Acetyl-CoA + Enzyme N6-(dihydrolipoyl)lysine <=> CoA + [Dihydrolipoyllysine-residue acetyltransferase] S-acetyldihydrolipoyllysine (R02569, EC 2.3.1.12). Catalysed by pyruvate dehydrogenase E2 component (dihydrolipoyllysine-residue acetyltransferase): sucB (CPCIP5297_07415).
  Alternative to steps 1-3: Pyruvate => Acetyl-CoA. Pyruvate + CoA + NAD+ <=> Acetyl-CoA + CO2 + NADH + H+ (R00209, EC 1.2.1.104). Catalysed by pyruvate dehydrogenase E1 component: aceE; dihydrolipoyl dehydrogenase: lpdA (CPCIP5297_01295); pyruvate dehydrogenase E2 component (dihydrolipoyllysine-residue acetyltransferase): sucB.
(4) Enzyme N6-(dihydrolipoyl)lysine <=> Enzyme N6-(lipoyl)lysine. Enzyme N6-(dihydrolipoyl)lysine + NAD+ <=> Enzyme N6-(lipoyl)lysine + NADH + H+ (R07618, EC 1.8.1.4). Catalysed by dihydrolipoyl dehydrogenase: lpdA.

[Phosphate acetyltransferase-acetate kinase pathway, acetyl-CoA => acetate (module M00579, complete in this genome)]
(1) Acetyl-CoA <=> Acetyl phosphate. Acetyl-CoA + Orthophosphate <=> CoA + Acetyl phosphate (R00230, EC 2.3.1.8). Catalysed by phosphate acetyltransferase: CPCIP5297_09495.
(2) Acetyl phosphate <=> Acetate. ATP + Acetate <=> ADP + Acetyl phosphate (R00315, EC 2.7.2.1). Catalysed by acetate kinase: CPCIP5297_09490.

[CAM (Crassulacean acid metabolism), dark (module M00168, complete in this genome)]
(1) Phosphoenolpyruvate + CO2 => Oxaloacetate. Orthophosphate + Oxaloacetate <=> H2O + Phosphoenolpyruvate + CO2 (R00345, EC 4.1.1.31). Catalysed by phosphoenolpyruvate carboxylase: CPCIP5297_05735.
(2) Oxaloacetate <=> (S)-Malate. (S)-Malate + NAD+ <=> Oxaloacetate + NADH + H+ (R00342, EC 1.1.1.37). Catalysed by malate dehydrogenase: CPCIP5297_08135.

[Further reactions]
  Phosphoenolpyruvate => Pyruvate. ATP + Pyruvate <=> ADP + Phosphoenolpyruvate (R00200, EC 2.7.1.40). Catalysed by pyruvate kinase: pyk (CPCIP5297_06985).
  Acetyl phosphate => Acetate. Acetyl phosphate + H2O <=> Acetate + Orthophosphate (R00317, EC 3.6.1.7). Catalysed by acylphosphatase: CPCIP5297_06905.
  Acetyl-CoA + Formate <=> Pyruvate. Acetyl-CoA + Formate <=> CoA + Pyruvate (R00212, EC 2.3.1.54). Catalysed by formate C-acetyltransferase: pflB (CPCIP5297_01355).
  Pyruvate => Oxaloacetate. ATP + Pyruvate + HCO3- <=> ADP + Orthophosphate + Oxaloacetate (R00344, EC 6.4.1.1). Catalysed by pyruvate carboxylase: CPCIP5297_02550.
  Pyruvate => Acetate. Pyruvate + Ubiquinone + H2O <=> Acetate + Ubiquinol + CO2 (R03145, EC 1.2.5.1). Catalysed by pyruvate dehydrogenase (quinone): CPCIP5297_09065.
  Acetate <=> Acetyl-CoA. Succinyl-CoA + Acetate <=> Acetyl-CoA + Succinate (R10343, EC 2.8.3.18). Catalysed by succinyl-CoA:acetate CoA-transferase: CPCIP5297_08860.
  Acetyl-CoA => Malonyl-CoA. ATP + Acetyl-CoA + HCO3- <=> ADP + Orthophosphate + Malonyl-CoA (R00742, EC 6.4.1.2). Catalysed by acetyl-CoA/propionyl-CoA/long-chain acyl-CoA carboxylase, biotin carboxylase, biotin carboxyl carrier protein: CPCIP5297_02565.
  Acetyl-CoA => alpha-Isopropylmalate. alpha-Isopropylmalate + CoA <=> Acetyl-CoA + 3-Methyl-2-oxobutanoic acid + H2O (R01213, EC 2.3.3.13). Catalysed by 2-isopropylmalate synthase: leuA (CPCIP5297_00915).
  Phosphoenolpyruvate => Pyruvate. Nucleoside triphosphate + Pyruvate <=> NDP + Phosphoenolpyruvate (R02320, EC 2.7.1.40). Catalysed by pyruvate kinase: pyk.
  Oxaloacetate <=> Phosphoenolpyruvate. GTP + Oxaloacetate <=> GDP + Phosphoenolpyruvate + CO2 (R00431, EC 4.1.1.32). Catalysed by phosphoenolpyruvate carboxykinase (GTP): CPCIP5297_10045.
  Oxaloacetate <=> Phosphoenolpyruvate. ITP + Oxaloacetate <=> IDP + Phosphoenolpyruvate + CO2 (R00726, EC 4.1.1.32). Catalysed by phosphoenolpyruvate carboxykinase (GTP): CPCIP5297_10045.
  (S)-Malate <=> Fumarate. (S)-Malate <=> Fumarate + H2O (R01082, EC 4.2.1.2). Catalysed by fumarate hydratase, class II: CPCIP5297_03860.
  (S)-Malate <=> Oxaloacetate. (S)-Malate + FAD <=> Oxaloacetate + FADH2 (R01257, EC 1.1.5.4). Catalysed by malate dehydrogenase (quinone): mqo (CPCIP5297_06705).
  (S)-Lactate <=> Pyruvate. (S)-Lactate + NAD+ <=> Pyruvate + NADH + H+ (R00703, EC 1.1.1.27). Catalysed by L-lactate dehydrogenase: CPCIP5297_01605, CPCIP5297_10295.
  Acetaldehyde <=> Acetate. Acetaldehyde + NADP+ + H2O <=> Acetate + NADPH + H+ (R00711, EC 1.2.1.-). Catalysed by aldehyde dehydrogenase: CPCIP5297_09790.
  Ethanol <=> Acetaldehyde. Ethanol + NAD+ <=> Acetaldehyde + NADH + H+ (R00754, EC 1.1.1.1). Catalysed by alcohol dehydrogenase, propanol-preferring: adhP (CPCIP5297_09785).
  (R)-S-Lactoylglutathione => (R)-Lactate. (R)-S-Lactoylglutathione + H2O <=> Glutathione + (R)-Lactate (R01736, EC 3.1.2.6). Catalysed by hydroxyacylglutathione hydrolase: CPCIP5297_06030.

[Modules complete in this genome]
  Phosphate acetyltransferase-acetate kinase pathway, acetyl-CoA => acetate (M00579)
  CAM (Crassulacean acid metabolism), dark (M00168)
  Pyruvate oxidation, pyruvate => acetyl-CoA (M00307)
